A KEGG organism pathway
Organism: Serratia sp. NGAS9 (Prokaryotes > Bacteria > Enterobacteria > Serratia)
Projected from a reference pathway through KEGG orthologs, so not all of it need apply to this organism.
Only part of this genome's gene assignments is listed here.

## Interactions and regulation (reference wiring, genes placed by orthology)
* ptsI activates ptsH by phosphorylation.
* ptsH activates the complex of GUC32_17750 [crr] + ptsG, GUC32_17750 [crr], GUC32_20895 [scrA], the complex of treB + GUC32_17750 [crr], chbC, the complex of manZ + manX, the complex of agaV + GUC32_19760 [agaE] and the complex of srlE + srlB + srlA by phosphorylation.
* The complex of GUC32_17750 [crr] + ptsG is linked to D-Glucose 6-phosphate (relation type not given).
* The complex of manZ + manX is linked to D-Mannose 6-phosphate (relation type not given).
* GUC32_17750 [crr] is linked to Maltose 6'-phosphate/D-Glucose 6-phosphate (relation type not given).
* GUC32_20895 [scrA] is linked to Sucrose 6-phosphate (relation type not given).
* GUC32_17750 [crr] is linked to Arbutin 6-phosphate/Salicin 6-phosphate/6-Phospho-beta-D-glucosyl-(1,4)-D-glucose (relation type not given).
* The complex of agaV + GUC32_19760 [agaE] is linked to N-Acetyl-D-galactosamine 6-phosphate (relation type not given).
* GUC32_17750 [crr] is linked to N-Acetylmuramic acid 6-phosphate (relation type not given).
* The complex of treB + GUC32_17750 [crr] is linked to alpha,alpha'-Trehalose 6-phosphate (relation type not given).
* The complex of srlE + srlB + srlA is linked to Sorbitol 6-phosphate (relation type not given).
* chbC is linked to N,N'-Diacetylchitobiose 6'-phosphate/6-Phospho-beta-D-glucosyl-(1,4)-D-glucose (relation type not given).
* ptsH activates fruA by phosphorylation.
* D-Glucose is linked to the complex of GUC32_17750 [crr] + ptsG (relation type not given).
* D-Mannose is linked to the complex of manZ + manX (relation type not given).
* fruK is linked to beta-D-Fructose 1,6-bisphosphate (relation type not given).
* Maltose/D-Glucose is linked to GUC32_17750 [crr] (relation type not given).
* ptsP activates npr by phosphorylation.
* npr activates ptsN by phosphorylation.
* Sucrose is linked to GUC32_20895 [scrA] (relation type not given).
* Arbutin/Salicin/Cellobiose is linked to GUC32_17750 [crr] (relation type not given).
* N-Acetyl-D-galactosamine is linked to the complex of agaV + GUC32_19760 [agaE] (relation type not given).
* Nitrogen is linked to ptsN (relation type not given).
* alpha,alpha-Trehalose is linked to the complex of treB + GUC32_17750 [crr] (relation type not given).
* N-Acetylmuramate is linked to GUC32_17750 [crr] (relation type not given).
* D-Sorbitol is linked to the complex of srlE + srlB + srlA (relation type not given).
* Cellobiose/Chitobiose is linked to chbC (relation type not given).

## Genes
* fruK (GUC32_16540): 1-phosphofructokinase [K00882; EC 2.7.1.56]
* agaV (GUC32_19770): N-acetylgalactosamine PTS system EIIB component [K02745; EC 2.7.1.-]
* GUC32_19760: PTS N-acetylgalactosamine transporter subunit IID [K02747]
* chbC (GUC32_03825): cellobiose PTS system EIIC component [K02761]
* fruA (GUC32_16535): fructose PTS system EIIBC or EIIC component [K02770; EC 2.7.1.202]
* GUC32_17750: PTS glucose transporter subunit IIA [K02777; EC 2.7.1.-]
* ptsG (GUC32_09320): glucose PTS system EIICB or EIICBA component [K02779; EC 2.7.1.199]
* srlB (GUC32_18390): glucitol/sorbitol PTS system EIIA component [K02781; EC 2.7.1.198]
* srlE (GUC32_18385): glucitol/sorbitol PTS system EIIB component [K02782; EC 2.7.1.198]
* srlA (GUC32_18380): glucitol/sorbitol PTS system EIIC component [K02783]
* ptsH (GUC32_17740): phosphocarrier protein HPr [K02784]
* manX (GUC32_13925): mannose PTS system EIIAB component [K02794; EC 2.7.1.191]
* manZ (GUC32_13935): mannose PTS system EIID component [K02796]
* ptsN (GUC32_21540): nitrogen PTS system EIIA component [K02806; EC 2.7.1.-]
* GUC32_20895: PTS transporter subunit EIIC [K02810; EC 2.7.1.211]
* treB (GUC32_02300): trehalose PTS system EIIBC or EIIBCA component [K02819; EC 2.7.1.201]
* ptsI (GUC32_17745): phosphoenolpyruvate-protein phosphotransferase (PTS system enzyme I) [K08483; EC 2.7.3.9]
* ptsP (GUC32_19640): phosphotransferase system, enzyme I, PtsP [K08484; EC 2.7.3.9]
* npr (GUC32_21550): phosphocarrier protein NPr [K08485]

The pathway described above: Phosphotransferase system (PTS) - Serratia sp. NGAS9
KEGG pathway sern02060
Class: Environmental Information Processing > Membrane transport

The phosphoenolpyruvate (PEP)-dependent phosphotransferase system (PTS) is a major mechanism used by bacteria for uptake of carbohydrates, particularly hexoses, hexitols, and disaccharides, where the source of energy is from PEP. The PTS consists of two general components, enzyme I (EI) and histidine phosphocarrier protein (HPr), and of membrane-bound sugar specific permeases (enzymes II). Each enzyme II (EII) complex consists of one or two hydrophobic integral membrane domains (domains C and D) and two hydrophilic domains (domains A and B). EII complexes may exist as distinct proteins or as a single multidomain protein. The PTS catalyzes the uptake of carbohydrates and their conversion into their respective phosphoesters during transport. There are four successive phosphoryl transfers in the PTS. Initial autophosphorylation of EI, using PEP as a substrate, is followed by transfer of the phosphoryl group from EI to HPr. EIIA catalyzes the self-phosphoryl transfer from HPr after which the phosphoryl group is transferred to histidine or cysteine residues of EIIB. The sugar is transported through the membrane-bound EIIC and is phosphorylated by the appropriate sugar-specific EIIB.
